1367477.3 (emmamglass/ProbioticsAndWomensHealth): Caprolactam degradation
Organism: Bacillus infantis NRRL B-14911
4 reactions and 7 genes.
The model file names no subsystems; reactions are grouped by the subsystem or pathway that their identifiers have in BiGG, VMH, KEGG or MetaCyc, so a group may be only a fragment of its pathway.
Gene identifiers with a prefix, such as afi:Acife_1491, appear to be sequence matches in KEGG and can belong to other species.

- N-Cyclohexylformamide + H+ ⇌ Cyclohexyl isocyanide + H2O in the cytosol. N-cyclohexylformamide hydro-lyase (EC 4.2.1.103), encoded by afi:Acife_1491 or bdf:WI26_18185 or sip:N597_07555 or aalg:AREALGSMS7_04982.
- 2-Oxepanone + H2O → 6-Hydroxyhexanoate + H+ in the cytosol. epsilon-Caprolactone lactonohydrolase (EC 3.1.1.-, 3.1.1.17), encoded by lmoi:VV02_16325.
- FADH2 + 5-Carboxy-2-pentenoyl-CoA → Adipyl-CoA + FAD in the cytosol. dicarboxylate acyl-coa dehydrogenase (c6:0) (EC 1.3.99.-), encoded by rfa:A3L23_00975.
- Cyclohexanone + NADH + H+ ⇌ Hexalin + NAD in the cytosol. cyclohexanol:NAD+ oxidoreductase (EC 1.1.1.245, 1.1.1.90), encoded by dtn:DTL3_0723.

Genes: afi:Acife_1491, bdf:WI26_18185, sip:N597_07555, aalg:AREALGSMS7_04982, lmoi:VV02_16325, rfa:A3L23_00975, dtn:DTL3_0723